P3_A10 (Mvgnu/glyclact): Lipid Metabolism
Organism: an organism or community that the file does not name
10 reactions and 5 genes.
The model file names no subsystems; reactions are grouped by the subsystem or pathway that their identifiers have in BiGG, VMH, KEGG or MetaCyc, so a group may be only a fragment of its pathway.

reaction | equation | compartment | EC | gene rule | PMID
ALKP_1: Alkaline phosphatase | Dihydroxyacetone phosphate + H2O → Dihydroxyacetone + Phosphate | cytosol | - | HBJIPAMK_02961 | -
BKDA2 | 3-Methyl-2-oxobutanoate + Lipoamide → S-(2-Methylpropanoyl)-dihydrolipoamide + CO2 | cytosol | - | - | -
AT_MBD2: 2-methylpropanoyl-CoA enzyme N6-dihydrolipoyllysine | Dihydrolipoamide + Isobutyryl-CoA ⇌ S-(2-Methylpropanoyl)-dihydrolipoamide + Coenzyme A + H+ | cytosol | - | HBJIPAMK_02118 | -
BKDC1: S-2-methylbutanoyl-CoA enzyme N6-dihydrolipoyllysine | S-(2-Methylbutanoyl)-dihydrolipoamide + Coenzyme A ⇌ 2-Methylbutanoyl-CoA + Dihydrolipoamide | cytosol | - | HBJIPAMK_02118 | -
GPDDA1_1: Glycerophosphodiester phosphodiesterase (Glycerophosphocholine) | Sn-Glycero-3-phosphocholine + H2O → Choline + Glycerol 3-phosphate + H+ | extracellular space | - | HBJIPAMK_04797 | -
GPDDA2_1: Glycerophosphodiester phosphodiesterase (Glycerophosphoethanolamine) | Glycerophosphoglycerol + H2O → Glycerol 3-phosphate + Glycerol + H+ | extracellular space | - | HBJIPAMK_04797 | -
GPDDA3_1: Glycerophosphodiester phosphodiesterase (Glycerophosphoserine) | Glycerophosphoserine + H2O → Glycerol 3-phosphate + H+ + L-Serine | extracellular space | - | HBJIPAMK_04797 | -
GPDDA4_1: Glycerophosphodiester phosphodiesterase (Glycerophosphoglycerol) | Glycerophosphoglycerol [extracellular space] + H2O [cytosol] → Glycerol 3-phosphate [cytosol] + Glycerol [cytosol] + H+ [cytosol] | several | - | HBJIPAMK_04797 | -
GLYK1: Glycerol kinase (reversible) | ATP + Glycerol → ADP + Glycerol 3-phosphate + H+ | cytosol | - | HBJIPAMK_04107 | -
NADDPp_1: NAD diphosphatase, peroxisomal | H2O + Nicotinamide adenine dinucleotide ⇌ AMP + NMN + 2 H+ | cytosol | - | HBJIPAMK_03395 | -

Genes: HBJIPAMK_02961, HBJIPAMK_02118, HBJIPAMK_04107, HBJIPAMK_04797, HBJIPAMK_03395